Model Exported from COBRA Toolbox (emilpaulitz/PCM): MetaCyc:ornithine-citrulline shuttle
Organism: Arabidopsis thaliana
3 reactions and 17 genes.

1. Carbamoyl-phosphate:L-ornithine carbamoyltransferase (R01398), EC 2.1.3.3
   L-Ornithine + Carbamoyl phosphate ⇌ Orthophosphate + L-Citrulline  (chloroplast)
   Genes: LOC121992927 or LOC121996922 or LOC122018747 or LOC122022622

2. CBP synthase (CBPS_h), EC 6.3.5.5
   H2O, water + 2 Adenosine 5-triphosphate + Glutamine + Bicarbonate → 2 Adenosine 5-diphosphate + Orthophosphate + Glutamate + 2 H+, proton + Carbamoyl phosphate  (chloroplast)
   Genes: lcl_NC_055991.1_prot_XP_042473484.1_958 and CARA [At3g27740]

3. Gln synthetase (GlnS_h), EC 6.3.1.2
   Adenosine 5-triphosphate + Ammonia + Glutamate → Adenosine 5-diphosphate + Orthophosphate + Glutamine + H+, proton  (chloroplast)
   Genes: LOC122038192 or lcl_NC_055986.1_prot_XP_042381786.1_3127 or lcl_NC_055987.1_prot_XP_042448338.1_3109 or lcl_NC_055988.1_prot_XP_042456884.1_1509 or lcl_NC_055989.1_prot_XP_042462110.1_1479 or lcl_NC_056000.1_prot_XP_042420361.1_2722 or lcl_NC_056001.1_prot_XP_042428358.1_2650 or lcl_NC_056002.1_prot_XP_042434659.1_2561 or lcl_NC_056002.1_prot_XP_042435758.1_1430 or lcl_NC_056003.1_prot_XP_042439174.1_2740 or lcl_NC_056003.1_prot_XP_042440199.1_1559